ASYNPD (opencobra/COBRA.papers): Glycerophospholipid metabolism
Organism: Homo sapiens
53 reactions and 110 genes.

1. Acetylcholinesterase (ACHEe), EC 3.1.1.7
   H2O + Acetylcholine → H+ + Acetate + Choline  (extracellular space)
   Genes: ACHE or ACHE
   Evidence: PMID 11283752, 1517212

2. Diacylglycerol Phosphate Kinase (Homo Sapiens) (DAGK_hs), EC 2.7.1.107
   ATP + Diglyceride → H+ + ADP + Phosphatidate  (cytosol)
   Genes: DGKI or DGKB or DGKZ or DGKH or DGKG or DGKB or DGKZ or DGKD or DGKA or DGKH or DGKE or DGKZ or DGKB or DGKD or DGKQ

3. Phosphatidate Cytidylyltransferase (CDS), EC 2.7.7.41
   H+ + Phosphatidate + Cytidine-5'-Triphosphate → Diphosphate + Cytidine-5'-Diphosphate-Diacylglycerol  (cytosol)
   Genes: CDS1 or CDS2
   Note: ER membrane - but on cytosolic surface NJ

4. Phosphatidylinositol Synthase (Homo Sapiens) (CDIPTr), EC 2.7.8.11
   Cytidine-5'-Diphosphate-Diacylglycerol + Myo-Inositol ⇌ H+ + Cytidine 5'-Monophosphate + 1-Phosphatidyl-1D-Myo-Inositol  (cytosol)
   Genes: CDIPT or CDIPT
   Evidence: PMID 2425833
   Note: NJ - reversibility of enzyme found in lit by NCD

5. Phosphatidylinositol 4-Kinase (PIK4), EC 2.7.1.67
   ATP + 1-Phosphatidyl-1D-Myo-Inositol → H+ + ADP + 1-Phosphatidyl-1D-Myo-Inositol 4-Phosphate  (cytosol)
   Genes: PI4KB or PI4K2A or PI4KA
   Evidence: PMID 12324459, 164238, 8662589

6. Phosphatidylinositol 4-Phosphate 5-Kinase (PI4P5K), EC 2.7.1.68
   ATP + 1-Phosphatidyl-1D-Myo-Inositol 4-Phosphate → H+ + ADP + Phosphatidylinositol 4,5-Bisphosphate  (cytosol)
   Genes: PIKFYVE or PIP4K2B or PIKFYVE or PIP4K2C or PIP5K1A or PIP5K1C or PIP5K1B or PIP4K2B or PIP4K2A or PIKFYVE
   Evidence: PMID 164238, 7852364, 8841185, 8955136
   Note: Notice that contrary to some standards in texts, KEGG, etc, the Rtotal group accounts for the whole fatty acyl CoA (so the CHO only accounts for the core backbone), manner in which Rtotal was produced accounts for O and H balances. Formation of the Rtotal group (rxn flux)accounted for mass balance for CoA NJ changed EC from 2.7.1.149 (pail5p) to 2.7.1.68 (pail4p) - NCD

7. Cardiolipin Synthase (Homo Sapiens) (CLS_hs), EC 2.3.1.21
   Cytidine-5'-Diphosphate-Diacylglycerol + Phosphatidylglycerol → H+ + Cytidine 5'-Monophosphate + Cardiolipin  (cytosol)
   Genes: CRLS1
   Evidence: PMID 10799718

8. Phosphatidyl-CMP: Glycerophosphate Phosphatidyltransferase (PGPPT), EC 2.7.8.11
   Cytidine-5'-Diphosphate-Diacylglycerol + Glycerol 3-Phosphate → H+ + Cytidine 5'-Monophosphate + Phosphatidyl Glycerol Phosphate  (cytosol)
   Genes: PGS1
   Evidence: PMID 10799718

9. Glycerol Kinase (GLYKm), EC 2.7.1.30
   ATP + Glycerol → H+ + ADP + Glycerol 3-Phosphate  (mitochondrion)
   Genes: GK or GK2 or GK or GK3
   Evidence: PMID 7987308

10. Mitochondrial Glycerol-3-Phosphate-Dehydrogenase (r0202m)
   NAD+ + Glycerol 3-Phosphate → H+ + NADH + Dihydroxyacetone Phosphate  (mitochondrion)
   Evidence: PMID 8549872
   Note: present in muscle. Glyceraldegyde-3-phosphate dehydrogenase in mitochondrial detected in skeletal muscle.

11. Platelet-Activating Factor Acetylhydrolase (PAFHe), EC 3.1.1.47
   H2O + 1-Alkyl 2-Acteylglycerol 3-Phosphocholine → H+ + Acetate + 1-Alkyl 2-Lysoglycerol 3-Phosphocholine  (extracellular space)
   Genes: PLA2G7
   Evidence: PMID 8675689

12. Phosphatidylethanolamine N-Methyltransferase (PETOHMr_hs), EC 2.1.1.17
   3 S-Adenosyl-L-Methionine + Phosphatidylethanolamine → 3 S-Adenosyl-L-Homocysteine + 3 H+ + Phosphatidylcholine  (endoplasmic reticulum)
   Genes: PEMT or PEMT or PEMT
   Evidence: PMID 9989271
   Note: for human Catalyzes three sequential methylation of phosphatidylethanolamine (PE) by AdoMet, thus producing phosphatidylcholine (PC). [Swiss-Prot] NJ

13. Phospholipase A2 (PLA2_2e), EC 3.1.1.4
   H2O + Phosphatidylcholine → H+ + 1-Acyl-Sn-Glycero-3-Phosphocholine + R Total 2 Position  (extracellular space)
   Genes: PLA2G5 or PLA2G1B or PLA2G12A or PLA2G2F or PLA2G2D or PLA2G2A or PLA2G10 or PLA2G2E
   Evidence: PMID 10455175, 10681567, 11031251, 11112443, 8300559, 9188469, 9272153, 9886417
   Note: phosphatidyl choline degradation NJ

14. Phosphatidylserine Decarboxylase (PSDm_hs), EC 4.1.1.65
   H+ + Phosphatidylserine → CO2 + Phosphatidylethanolamine  (mitochondrion)
   Genes: PISD
   Evidence: PMID 15052331, 9370338
   Note: modified from TV version for hs NJ

15. Phosphatidylethanolamine N-Methyltransferase (PETOHMm_hs), EC 2.1.1.17
   3 S-Adenosyl-L-Methionine + Phosphatidylethanolamine → 3 H+ + 3 S-Adenosyl-L-Homocysteine + Phosphatidylcholine  (mitochondrion)
   Genes: PEMT or PEMT or PEMT
   Evidence: PMID 9989271
   Note: for human Catalyzes three sequential methylation of phosphatidylethanolamine (PE) by AdoMet, thus producing phosphatidylcholine (PC). [Swiss-prot] NJ

16. Choline Phosphatase (PCHOLPm_hs), EC 3.1.4.4
   H2O + Phosphatidylcholine → H+ + Phosphatidate + Choline  (mitochondrion)
   Genes: PLD1
   Evidence: PMID 11481335, 8530346

17. Phosphatidate Cytidylyltransferase (CDSm), EC 2.7.7.41
   H+ + Phosphatidate + Cytidine-5'-Triphosphate → Diphosphate + Cytidine-5'-Diphosphate-Diacylglycerol  (mitochondrion)
   Genes: CDS1 or CDS2
   Note: inner mitochondrial membrane NJ

18. Glycerol:NADP+ Oxidoreductase (r0245), EC 1.1.1.72
   NADP+ + Glycerol → H+ + NADPH + D-Glyceraldehyde  (cytosol)
   Genes: AKR1B1 or AKR1A1
   Evidence: PMID 11716357, 6753936, 6815419, 8916913, 9693960

19. Transport of Phosphatidyl Glycerol Phosphate, Mitochondrial (PGPP_hsc), EC 3.2.1.18
   H2O + Phosphatidyl Glycerol Phosphate → Orthophosphate + Phosphatidylglycerol  (mitochondrion)
   Evidence: PMID 22041191
   Note: taken from adipocyte model

20. Glycerol Kinase (GLYK), EC 2.7.1.30
   ATP + Glycerol → H+ + ADP + Glycerol 3-Phosphate  (cytosol)
   Genes: GK or GK2 or GK or GK3

21. Sn-Glycerol-3-Phosphate: (Acceptor) 2-Oxidoreductase (HMR_0482), EC 1.1.5.3
   FAD + Glycerol 3-Phosphate → Dihydroxyacetone Phosphate + FADH2  (cytosol)
   Genes: GPD2
   KEGG R00848

22. Acetylcholinesterase (HMR_0641), EC 3.1.1.7, 3.1.1.8
   H2O + Acetylcholine → H+ + Acetate + Choline  (cytosol)
   Genes: ACHE or BCHE

23. Choline Kinase (CHOLK), EC 2.7.1.32
   ATP + Choline → H+ + ADP + Choline Phosphate  (cytosol)
   Genes: CHKB or CHKA or CHKB or CHKA

24. Choline Phosphate Cytididyltransferase (CHLPCTD), EC 2.7.7.15
   H+ + Cytidine-5'-Triphosphate + Choline Phosphate → Diphosphate + Cytidine-5'-Diphosphatecholine  (cytosol)
   Genes: PCYT1A or PCYT1B

25. Choline Phosphotransferase (CEPTC), EC 2.7.8.11
   Cytidine-5'-Diphosphatecholine + Diglyceride → H+ + Cytidine 5'-Monophosphate + Phosphatidylcholine  (cytosol)
   Genes: CEPT1 or CHPT1

26. Choline Phosphatase (PCHOLP_hs), EC 3.1.4.4
   H2O + Phosphatidylcholine → H+ + Phosphatidate + Choline  (cytosol)
   Genes: PLD2 or PLD1
   Evidence: PMID 9395408, 9582313

27. Phosphatidylserine Synthase Homo Sapiens (PSSA1_hs), EC 2.7.8.8
   L-Serine + Phosphatidylcholine ⇌ Choline + Phosphatidylserine  (cytosol)
   Genes: PTDSS1
   Note: phosphatidylcholine as substrate NJ

28. Phosphatidylserine Synthase Homo Sapiens (PSSA2_hs), EC 2.7.8.8
   L-Serine + Phosphatidylethanolamine ⇌ Ethanolamine + Phosphatidylserine  (cytosol)
   Genes: PTDSS2
   Note: phosphatidylethanolamine version as substrate NJ

29. Ethanolamine Kinase (ETHAK), EC 2.7.1.82
   ATP + Ethanolamine → H+ + ADP + Ethanolamine Phosphate  (cytosol)
   Genes: CHKA or ETNK1 or CHKA or ETNK2 or CHKB

30. Phosphoethanolamine Cytidyltransferase (PETHCT), EC 2.7.7.14
   H+ + Cytidine-5'-Triphosphate + Ethanolamine Phosphate → Diphosphate + Cytidine-5'-Diphosphate-Ethanolamine  (cytosol)
   Genes: PCYT2

31. Ethanolamine Phosphotransferase (CEPTE), EC 2.7.8.1
   Cytidine-5'-Diphosphate-Ethanolamine + Diglyceride → H+ + Cytidine 5'-Monophosphate + Phosphatidylethanolamine  (cytosol)
   Genes: CEPT1

32. Phospholipase D (HMR_0642), EC 3.1.4.4
   H2O + Phosphatidylethanolamine → H+ + Ethanolamine + Phosphatidate-Ld-Pe-Pool  (cytosol)
   Genes: PLD1 or PLD3 or PLD2 or PLD4
   Evidence: PMID 1869526

33. Phosphatidate Phosphatase (HMR_0598), EC 3.1.3.4
   H2O + Phosphatidate-Ld-Pe-Pool → Orthophosphate + 1,2-Diacylglycerol-Ld-Pe-Pool  (cytosol)
   Genes: PLPP1 or LPIN2 or PLPPR2 or PLPPR4 or PLPPR3 or LPIN3 or LPIN1 or PLPP2 or PLPP5 or PLPP3 or PLPP4
   Evidence: PMID 8403799, 9370313

34. Ethanolaminephosphotransferase (HMR_0614), EC 2.7.8.1
   Cytidine-5'-Diphosphate-Ethanolamine + 1,2-Diacylglycerol-Ld-Pe-Pool → H+ + Cytidine 5'-Monophosphate + Phosphatidylethanolamine  (cytosol)
   Genes: CEPT1 or SELENOI
   Evidence: PMID 17132865

35. Ethanolamine Ammonia-Lyase (Acetaldehyde-Forming) (HMR_0647), EC 4.3.1.7
   Ethanolamine → Ammonium + Acetaldehyde  (cytosol)
   KEGG R00749

36. Ethanolamine-Phosphate Phospho-Lyase (Deaminating) (r0186), EC 4.2.3.2
   H2O + Ethanolamine Phosphate → Ammonium + Orthophosphate + Acetaldehyde  (cytosol)
   Genes: ETNPPL
   Evidence: PMID 5498429

37. S-Adenosyl-L-Methionine:Ethanolamine-Phosphate N-Methyltransferase (r0480), EC 2.1.1.103
   S-Adenosyl-L-Methionine + Ethanolamine Phosphate ⇌ H+ + S-Adenosyl-L-Homocysteine + N-Methylethanolaminium Phosphate  (cytosol)
   Evidence: PMID 2403362

38. Sphinganine-1-Phosphate Pamlmitaldehyde-Lyase Sphingolipid Metabolism (r0537), EC 4.1.2.27
   Ethanolamine Phosphate + Hexadecanal → (2S,3R)-2-Azaniumyl-3-Hydroxyoctadecyl Phosphate  (cytosol)
   Genes: SGPL1
   Evidence: PMID 11018465, 2061324, 5432798

39. Phospholipase D (RE3301C), EC 3.1.4.4
   H2O + Phosphatidylserine → H+ + Phosphatidate + L-Serine  (cytosol)
   Genes: PLD2
   Evidence: PMID 11182251

40. Phospholipase A2 (PLA2_2), EC 3.1.1.4
   H2O + Phosphatidylcholine → H+ + R Total 2 Position + 1-Acyl-Sn-Glycero-3-Phosphocholine  (cytosol)
   Genes: PLA2G6 or PLA2G2A or PLA2G6 or PLA2G3 or PLA2G4A or PLA2G12A or PLA2G5 or PLA2G2F or PLA2G4B or PLA2G4E
   Evidence: PMID 9272153, 9417066
   Note: phosphatidyl choline degradation NJ

41. Lysophospholipase (LPASE)
   H2O + 1-Acyl-Sn-Glycero-3-Phosphocholine → H+ + R Total + Glycerophosphocholine  (cytosol)
   Genes: PLA2G4A or CLC or LGALS13
   Evidence: PMID 9430701
   Note: phosphatidyl choline degradation NJ

42. Glycerophosphocholine Phosphodiesterase (GPDDACHOL), EC 3.1.4.2
   H2O + Glycerophosphocholine → H+ + Choline + Glycerol 2-Phosphate  (cytosol)
   Genes: GPCPD1
   Evidence: PMID 182119, 3829393
   Note: It seems likely that glycerol 1:2-cyclic phosphate has not previously been reported as a metabolic product of glycerylphosphorylcholine and glycerylphosphorylethanolamine decomposition because of its extreme acid-lability. This means that it is quickly hydrolysed in acid protein-denaturing agents, such as trichloroacetic acid. In addition, we have established that in tissues there is an Mg2+-dependent phosphodiesterase that can rapidly open the ring and produce glycerophosphate.

43. Glycerophosphodiester Phosphodiesterase (Glycerophosphocholine) (GPDDA1), EC 3.1.4.46
   H2O + Glycerophosphocholine → H+ + Choline + Glycerol 3-Phosphate  (cytosol)

44. Phospholipase D (HMR_0629), EC 3.1.4.4
   H2O + Phosphatidylcholine → H+ + Choline + Phosphatidate-Ld-Pc-Pool  (cytosol)
   Genes: PLD1 or PLD3 or PLD2 or PLD4 or PLD6
   Evidence: PMID 10425394, 10818442, 1869526

45. Phosphatidate Phosphatase (HMR_0597), EC 3.1.3.4
   H2O + Phosphatidate-Ld-Pc-Pool → Orthophosphate + 1,2-Diacylglycerol-Ld-Pc-Pool  (cytosol)
   Genes: PLPP1 or LPIN2 or PLPPR2 or PLPPR4 or PLPPR3 or LPIN3 or LPIN1 or PLPP2 or PLPP5 or PLPP3 or PLPP4
   Evidence: PMID 8403799, 9370313

46. Diacylglycerol Cholinephosphotransferase (HMR_0625), EC 2.7.8.2
   Cytidine-5'-Diphosphatecholine + 1,2-Diacylglycerol-Ld-Pc-Pool → H+ + Cytidine 5'-Monophosphate + Phosphatidylcholine  (cytosol)
   Genes: CHPT1 or CEPT1
   Evidence: PMID 3029085, 6295501

47. Platelet-Activating Factor Acetylhydrolase (PAFH), EC 3.1.1.47
   H2O + 1-Alkyl 2-Acteylglycerol 3-Phosphocholine → H+ + Acetate + 1-Alkyl 2-Lysoglycerol 3-Phosphocholine  (cytosol)
   Genes: (PAFAH2) or (PAFAH1B2 and PAFAH1B3) or (PAFAH1B2 and PAFAH1B3 and PAFAH1B1)
   Evidence: PMID 7669037, 8028668, 8955149

48. Alkyl Glycerol Phosphocholine Acetyl Transferase (PAFS)
   Acetyl Coenzyme A + 1-Alkyl 2-Lysoglycerol 3-Phosphocholine → CoA + 1-Alkyl 2-Acteylglycerol 3-Phosphocholine  (cytosol)

49. 1-Acylglycerol-3-Phosphate O-Acyltransferase (HMR_0593), EC 2.3.1.51
   Acyl Coenzyme A-Ld-Sm-Pool + 1-Acylglycerol-3P-Ld-Sm-Pool → CoA + Phosphatidate-Ld-Sm-Pool  (cytosol)
   Genes: ABHD5 or AGPAT4 or MBOAT2 or AGPAT5 or AGPAT3 or AGPAT2 or MBOAT1 or LCLAT1 or AGPAT1 or AGPAT1 or AGPAT1 or AGPAT1 or AGPAT1 or AGPAT1 or AGPAT1
   Evidence: PMID 16620771

50. Phosphatidate Phosphatase (HMR_0601), EC 3.1.3.4
   H2O + Phosphatidate-Ld-Sm-Pool → Orthophosphate + 1,2-Diacylglycerol-Ld-Sm-Pool  (cytosol)
   Genes: PLPP1 or LPIN2 or PLPPR2 or PLPPR4 or PLPPR3 or LPIN3 or LPIN1 or PLPP2 or PLPP5 or PLPP3 or PLPP4
   Evidence: PMID 8403799, 9370313

51. Triacylglycerol Lipase (HMR_0672), EC 3.1.1.3
   H2O + 1,2-Diacylglycerol-Ld-Sm-Pool → 1-Acylglycerol-Ld-Sm-Pool + Fatty-Acid-Ld-Sm-Pool  (cytosol)
   Genes: PNPLA4 or LIPE or PNPLA3 or LIPG or AADAC or DAGLA or DAGLB or PNLIPRP2 or LIPC or CEL or PNLIP or PNPLA2 or LIPF or PNLIPRP1 or PNLIPRP3
   Evidence: PMID 11812220, 15224187

52. Acylglycerol Kinase (HMR_0678), EC 2.7.1.94
   ATP + 1-Acylglycerol-Ld-Sm-Pool → H+ + ADP + 1-Acylglycerol-3P-Ld-Sm-Pool  (cytosol)
   Genes: AGK

Boundary reactions, cytosol, both ways: Phosphatidylserine.